starch degradation III in Stanieria cyanosphaera
Subsystem of Stanieria-Cyanosphaera (paromita98/RECONSTRUCTION-OF-GENOME-SCALE-METABOLIC-MODEL), a genome-scale metabolic model of Stanieria cyanosphaera. It holds 9 reactions and 3 genes.

- Ribose 1-phosphate <=> ribose-5-phosphate in the cytosol. D-Ribose 1,5-phosphomutase (EC 5.4.2.2, 2.7.5.1), no gene assigned.
- alpha-D-Hexose 1-phosphate <=> alpha-D-Hexose 6-phosphate in the cytosol. alpha-D-Hexose 1-phosphate 1,6-phosphomutase (EC 5.4.2.2, 2.7.5.1), no gene assigned.
- Phosphate + Starch => Glucose-1-phosphate + Amylose in the cytosol. 1,4-alpha-D-Glucan:orthophosphate alpha-D-glucosyltransferase (EC 2.4.1.1), encoded by NC_019748_1_3811975_3809552 or NC_019748_1_718473_720905.
- Glucose-1-phosphate <=> D-glucose-6-phosphate in the cytosol. alpha-D-Glucose 1-phosphate 1,6-phosphomutase (EC 5.4.2.2, 2.7.5.1), no gene assigned.
- Phosphate + branching glycogen <=> Glucose-1-phosphate + glycogen(n-1)branch in the cytosol. glycogen phosphorylase (EC 2.4.1.1), encoded by NC_019748_1_3811975_3809552 or NC_019748_1_718473_720905.
- Glucose-1-phosphate <=> beta-D-Glucose 6-phosphate in the cytosol. alpha-D-glucose 1,6-phosphomutase (EC 5.4.2.2, 2.7.5.1), no gene assigned.
- H2O + Cyclomaltodextrin <=> Maltodextrin in the cytosol. Cyclomaltodextrin dextrin-hydrolase (decyclizing) (EC 3.2.1.54, 3.2.1.12, 3.2.1.13), encoded by NC_019748_1_1947799_1949085.
- Ribose 1-phosphate <=> alpha-D-Ribose 5-phosphate in the cytosol. D-Ribose 1,5-phosphomutase (EC 5.4.2.2, 2.7.5.1), no gene assigned.
- Phosphate + Dextrin => Glucose-1-phosphate + Amylose in the cytosol. R06185 (EC 2.4.1.1), encoded by NC_019748_1_3811975_3809552 or NC_019748_1_718473_720905.

Genes: NC_019748_1_3811975_3809552, NC_019748_1_718473_720905, NC_019748_1_1947799_1949085